One subsystem of output_orthofinder_from_IAI1 (PaulineGHG/aucomana), a genome-scale metabolic model of an organism or community that the file does not name: 7 reactions and 7 genes.

1. 1-deoxyxylulose-5-phosphate synthase, thiamine-requiring, FAD-requiring
   H+ + pyruvate + D-glyceraldehyde 3-phosphate -> 1-deoxy-D-xylulose 5-phosphate + CO2  (cytosol)
   Genes: EcHS_A0491

2. pyridoxine 5'-phosphate synthase
   1-deoxy-D-xylulose 5-phosphate + 3-amino-1-hydroxyacetone 1-phosphate -> H+ + pyridoxine 5'-phosphate + phosphate + 2 H2O  (cytosol)
   Genes: EcHS_A2719

3. pyridoxine 5'-phosphate oxidase
   dioxygen + pyridoxine 5'-phosphate -> hydrogen peroxide + pyridoxal 5'-phosphate  (cytosol)
   Genes: EcHS_A1714

4. D-erythrose 4-phosphate dehydrogenase
   D-erythrose 4-phosphate + NAD+ + H2O -> 4-phospho-D-erythronate + NADH + 2 H+  (cytosol)
   Genes: EcHS_A3085

5. erythronate-4-phosphate dehydrogenase
   NAD+ + 4-phospho-D-erythronate -> H+ + (3R)-3-hydroxy-2-oxo-4 phosphooxybutanoate + NADH  (cytosol)
   Genes: EcHS_A2471

6. 3-phosphoserine/phosphohydroxythreonine aminotransferase
   4-phosphooxy-L-threonine + 2-oxoglutarate <-> (3R)-3-hydroxy-2-oxo-4 phosphooxybutanoate + L-glutamate  (cytosol)
   Genes: EcHS_A1013

7. 4-hydroxy-L-threonine phosphate dehydrogenase, NAD-dependent
   4-phosphooxy-L-threonine + NAD+ -> 3-amino-1-hydroxyacetone 1-phosphate + CO2 + NADH  (cytosol)
   Genes: EcHS_A0058

Genes: EcHS_A0491, EcHS_A3085, EcHS_A2471, EcHS_A2719, EcHS_A1714, EcHS_A1013, EcHS_A0058

Subsystem: pyridoxal 5'-phosphate biosynthesis I